bin2.fa_assembly.RAST.mdl (vicru93/Community-scale-metabolic-modelling-in-AD): Propanoate metabolism
Organism: an organism or community that the file does not name
6 reactions and 33 genes.
The model file names no subsystems; reactions are grouped by the subsystem or pathway that their identifiers have in BiGG, VMH, KEGG or MetaCyc, so a group may be only a fragment of its pathway.

1. Propionyladenylate:CoA propionyltransferase (rxn00675_c0), EC 6.2.1.17, 6.2.1.1
   CoA + Propionyladenylate -> AMP + H+ + Propionyl-CoA  (cytosol)
   Genes: bin2.fa_assembly.RAST.CDS.384 and bin2.fa_assembly.RAST.CDS.384_mRNA

2. propanoyl-CoA:oxaloacetate C-propanoyltransferase (thioester-hydrolysing, 1-carboxyethyl-forming) (rxn00679_c0), EC 2.3.3.5, 4.1.3.31
   H2O + Oxaloacetate + Propionyl-CoA -> CoA + H+ + 2-Methylcitrate  (cytosol)
   Genes: bin2.fa_assembly.RAST.CDS.104_mRNA and bin2.fa_assembly.RAST.CDS.104

3. propanoyl-CoA:phosphate propanoyltransferase (rxn00670_c0), EC 2.3.1.222, 2.3.1.8, 2.3.1.-
   Phosphate + Propionyl-CoA <-> CoA + Propionyl phosphate  (cytosol)
   Genes: bin2.fa_assembly.RAST.CDS.366_mRNA and bin2.fa_assembly.RAST.CDS.1195 and bin2.fa_assembly.RAST.CDS.366

4. Propane-1,3-diol:NAD+ 1-oxidoreductase (rxn01710_c0), EC 1.1.1.202, 1.1.1.1
   NADH + H+ + Propanal <-> NAD + Optal  (cytosol)
   Genes: bin2.fa_assembly.RAST.CDS.2157 and bin2.fa_assembly.RAST.CDS.2348_mRNA and bin2.fa_assembly.RAST.CDS.506_mRNA and bin2.fa_assembly.RAST.CDS.506 and bin2.fa_assembly.RAST.CDS.402 and bin2.fa_assembly.RAST.CDS.2348 and bin2.fa_assembly.RAST.CDS.2157_mRNA

5. Acetoacetyl-CoA:acetate CoA-transferase (rxn00990_c0), EC 2.8.3.-, 2.8.3.8
   Acetate + Acetoacetyl-CoA -> Acetyl-CoA + Acetoacetate  (cytosol)
   Genes: (bin2.fa_assembly.RAST.CDS.709 and bin2.fa_assembly.RAST.CDS.779 and bin2.fa_assembly.RAST.CDS.709_mRNA and bin2.fa_assembly.RAST.CDS.779_mRNA) or bin2.fa_assembly.RAST.CDS.507

6. 2-oxobutanoate:ferredoxin 2-oxidoreductase (CoA-propanoylating) (rxn14178_c0), EC 1.2.7.2, 1.2.7.1
   CoA + 2-Oxobutyrate + 2 Oxidizedferredoxin -> CO2 + H+ + Propionyl-CoA + 2 Reducedferredoxin  (cytosol)
   Genes: (bin2.fa_assembly.RAST.CDS.635_mRNA and bin2.fa_assembly.RAST.CDS.1401 and bin2.fa_assembly.RAST.CDS.635 and bin2.fa_assembly.RAST.CDS.1401_mRNA) or (bin2.fa_assembly.RAST.CDS.110_mRNA and bin2.fa_assembly.RAST.CDS.2358 and bin2.fa_assembly.RAST.CDS.215 and bin2.fa_assembly.RAST.CDS.1823_mRNA and bin2.fa_assembly.RAST.CDS.1823 and bin2.fa_assembly.RAST.CDS.1821_mRNA and bin2.fa_assembly.RAST.CDS.215_mRNA and bin2.fa_assembly.RAST.CDS.110 and bin2.fa_assembly.RAST.CDS.2358_mRNA and bin2.fa_assembly.RAST.CDS.1821)